626940.0 (lanl/friendlyNets): Citrate cycle (TCA cycle)
Organism: Phascolarctobacterium succinatutens
3 reactions and 7 genes.
The model file names no subsystems; reactions are grouped by the subsystem or pathway that their identifiers have in BiGG, VMH, KEGG or MetaCyc, so a group may be only a fragment of its pathway.

1. Pyruvate:carbon-dioxide ligase (ADP-forming), EC 6.4.1.1
   ATP + Pyruvate + H2CO3 → ADP + Phosphate + Oxaloacetate + H+  (cytosol)
   Genes: UQT42227.1

2. (S)-malate hydro-lyase (fumarate-forming), EC 4.2.1.2
   L-Malate ⇌ H2O + Fumarate  (cytosol)
   Genes: UQT41300.1 or UQT41301.1

3. 2-oxoglutarate:ferredoxin oxidoreductase (decarboxylating), EC 1.2.7.3
   CoA + 2-Oxoglutarate + 2 Oxidizedferredoxin → CO2 + H+ + Succinyl-CoA + 2 Reducedferredoxin  (cytosol)
   Genes: UQT41820.1 or UQT41818.1 or UQT41821.1 or UQT41819.1

Genes: UQT42227.1, UQT41300.1, UQT41301.1, UQT41820.1, UQT41818.1, UQT41821.1, UQT41819.1